Shewanella_sp_S8_bc8_testmultiplegenomes (TheMEMOLab/SalmonMicrobialGenomeAtlas_SMGA): Fatty Acid Degradation
Organism: Shewanella sp. S8
12 reactions and 11 genes.
The model file names no subsystems; reactions are grouped by the subsystem or pathway that their identifiers have in BiGG, VMH, KEGG or MetaCyc, so a group may be only a fragment of its pathway.

1. Acetyl CoA acetyl CoA C acetyltransferase (R_rxn00178), EC 2.3.1.9
   2 Acetyl-CoA -> CoA + Acetoacetyl-CoA  (cytosol)
   Genes: (Shewanella_sp._S8_bc8__testmultiplegenomes.RAST.CDS.2518 or Shewanella_sp._S8_bc8__testmultiplegenomes.RAST.CDS.811) or Shewanella_sp._S8_bc8__testmultiplegenomes.RAST.CDS.3830

2. S 3 Hydroxybutanoyl CoA NAD plus oxidoreductase (R_rxn01451), EC 1.1.1.211, 1.1.1.35
   NAD+ + (S)-3-Hydroxybutanoyl-CoA <-> H+ + NADH + Acetoacetyl-CoA  (cytosol)
   Genes: (Shewanella_sp._S8_bc8__testmultiplegenomes.RAST.CDS.810 or Shewanella_sp._S8_bc8__testmultiplegenomes.RAST.CDS.2519) or (Shewanella_sp._S8_bc8__testmultiplegenomes.RAST.CDS.1517 or Shewanella_sp._S8_bc8__testmultiplegenomes.RAST.CDS.123 or Shewanella_sp._S8_bc8__testmultiplegenomes.RAST.CDS.810 or Shewanella_sp._S8_bc8__testmultiplegenomes.RAST.CDS.2519)

3. Palmitoyl CoA oxygen 2 oxidoreductase (R_rxn00946), EC 1.3.3.6, 1.3.8.9, 1.3.99.-
   H+ + FAD + Palmitoyl-CoA (n-C16:0CoA) <-> FADH2 + Trans-Hexadec-2-enoyl-CoA  (cytosol)
   Genes: Shewanella_sp._S8_bc8__testmultiplegenomes.RAST.CDS.3246 or Shewanella_sp._S8_bc8__testmultiplegenomes.RAST.CDS.3302

4. Glutaryl CoA acceptor 2 3 oxidoreductase decarboxylating (R_rxn01802), EC 1.3.99.7
   H+ + FAD + Glutaryl-CoA mitochondria -> CO2 + FADH2 + Crotonoyl-CoA  (cytosol)
   Genes: Shewanella_sp._S8_bc8__testmultiplegenomes.RAST.CDS.3246

5. Butanoyl CoA oxygen 2 oxidoreductase (R_rxn00872), EC 1.3.3.6, 1.3.8.1, 1.3.99.-
   FADH2 + Crotonoyl-CoA -> H+ + FAD + Butanoyl-CoA  (cytosol)
   Genes: Shewanella_sp._S8_bc8__testmultiplegenomes.RAST.CDS.3246 or Shewanella_sp._S8_bc8__testmultiplegenomes.RAST.CDS.3041

6. S 3 Hydroxybutanoyl CoA hydro lyase (R_rxn02167), EC 4.2.1.-, 4.2.1.17, 4.2.1.55
   (S)-3-Hydroxybutanoyl-CoA -> H2O + Crotonoyl-CoA  (cytosol)
   Genes: (Shewanella_sp._S8_bc8__testmultiplegenomes.RAST.CDS.1517 or Shewanella_sp._S8_bc8__testmultiplegenomes.RAST.CDS.2519 or Shewanella_sp._S8_bc8__testmultiplegenomes.RAST.CDS.123 or Shewanella_sp._S8_bc8__testmultiplegenomes.RAST.CDS.810) or Shewanella_sp._S8_bc8__testmultiplegenomes.RAST.CDS.3827

7. S 3 Hydroxybutanoyl CoA 3 epimerase (R_rxn02345), EC 5.1.2.3
   (S)-3-Hydroxybutanoyl-CoA <-> 3hbcoa_R  (cytosol)
   Genes: Shewanella_sp._S8_bc8__testmultiplegenomes.RAST.CDS.810 or Shewanella_sp._S8_bc8__testmultiplegenomes.RAST.CDS.2519

8. Octanoyl CoA oxygen 2 oxidoreductase (R_rxn02679), EC 1.3.3.6, 1.3.99.-, 1.3.99.13
   H+ + FAD + Octanoyl-CoA (n-C8:0CoA) <-> FADH2 + Trans-Oct-2-enoyl-CoA  (cytosol)
   Genes: Shewanella_sp._S8_bc8__testmultiplegenomes.RAST.CDS.3246 or Shewanella_sp._S8_bc8__testmultiplegenomes.RAST.CDS.3302

9. Lauroyl CoA acceptor 2 3 oxidoreductase (R_rxn02720), EC 1.3.3.6, 1.3.99.-, 1.3.99.13
   H+ + FAD + Dodecanoyl-CoA (n-C12:0CoA) <-> FADH2 + Trans-Dodec-2-enoyl-CoA  (cytosol)
   Genes: Shewanella_sp._S8_bc8__testmultiplegenomes.RAST.CDS.3246

10. Tetradecanoyl CoA acceptor 2 3 oxidoreductase (R_rxn02803), EC 1.3.3.6, 1.3.99.-, 1.3.99.13
   H+ + FAD + Tetradecanoyl-CoA (n-C14:0CoA) <-> FADH2 + Trans-Tetradec-2-enoyl-CoA  (cytosol)
   Genes: Shewanella_sp._S8_bc8__testmultiplegenomes.RAST.CDS.3246 or Shewanella_sp._S8_bc8__testmultiplegenomes.RAST.CDS.3302

11. Hexanoyl CoA acceptor 2 3 oxidoreductase (R_rxn03251), EC 1.3.3.6, 1.3.8.1, 1.3.99.-
   H+ + FAD + Hexanoyl-CoA (n-C6:0CoA) <-> FADH2 + Trans-Hex-2-enoyl-CoA  (cytosol)
   Genes: Shewanella_sp._S8_bc8__testmultiplegenomes.RAST.CDS.3246 or Shewanella_sp._S8_bc8__testmultiplegenomes.RAST.CDS.3302 or Shewanella_sp._S8_bc8__testmultiplegenomes.RAST.CDS.3041

12. Decanoyl CoA acceptor 2 3 oxidoreductase (R_rxn03253), EC 1.3.3.6, 1.3.99.-, 1.3.99.13
   H+ + FAD + Decanoyl-CoA (n-C10:0CoA) <-> FADH2 + Trans-Dec-2-enoyl-CoA  (cytosol)
   Genes: Shewanella_sp._S8_bc8__testmultiplegenomes.RAST.CDS.3246 or Shewanella_sp._S8_bc8__testmultiplegenomes.RAST.CDS.3302